Model Exported from COBRA Toolbox (emilpaulitz/PCM): fatty acid synthesis
Organism: an organism or community that the file does not name
67 reactions and 23 genes.

1. A-CoA carboxylase (ACoAC_h_EXP_1), EC 6.4.1.2
   Adenosine 5-triphosphate + [FA0705] CoA 2:0 [Acetyl coenzyme A] + Bicarbonate + 0.658896 prot_G00631 + 0.449197 prot_G01270 + 0.209192 prot_G01439 + 0.513437 prot_P56765 => Adenosine 5-diphosphate + Orthophosphate + H+, proton + [FA0705] CoA 3:1;O2 [Malonyl-Coenzyme A]  (chloroplast)
   Genes: ATShahdara_2G36150 and ATShahdara_5G23250 and ATShahdara_5G35680 and AtCg00500
   Rhea 11308, 11309; KEGG R00742; MetaNetX MNXR190515

2. enoyl-(acyl carrier protein) reductase (ENR_NADH_h1), EC 1.3.1.9
   [FA0706] 4:1(2E)-acp [But-2-enoyl-(acyl-carrier-protein)] + NADH + H+, proton + 0.104131 prot_G00457 => [FA0706] 4:0-acp [Butyryl-(acyl-carrier-protein)] + NAD+  (chloroplast)
   Genes: ATShahdara_2G13590
   KEGG R04429; MetaNetX MNXR148725

3. ketoacyl-(ACP) synthase I (KASI_h1), EC 2.3.1.41
   [FA0706] 4:0-acp [Butyryl-(acyl-carrier-protein)] + H+, proton + Malonyl-acyl-carrier-protein + 0.021096 prot_G01380 => holo-[acyl-carrier-protein] + CO2, carbon dioxide + [FA0706] 6:1;O-acp [3-Oxohexanoyl-(acyl-carrier-protein)]  (chloroplast)
   Genes: ATShahdara_5G45390
   KEGG R04952; MetaNetX MNXR149050

4. malonyl-CoA:[acyl-carrier-protein] S-malonyltransferase (R01626), EC 2.3.1.39, 2.3.1.85, 2.3.1.86, 2.3.1.-
   [FA0705] CoA 3:1;O2 [Malonyl-Coenzyme A] + holo-[acyl-carrier-protein] + 0.00561551 prot_G00600 => Malonyl-acyl-carrier-protein + CoA  (chloroplast)
   Genes: ATShahdara_2G28590
   KEGG R01626; MetaNetX MNXR145555

5. ketoacyl-(ACP) synthase III (KASIII_h), EC 2.3.1.180
   [FA0705] CoA 2:0 [Acetyl coenzyme A] + H+, proton + Malonyl-acyl-carrier-protein + 0.35255 prot_G00105 => [FA0706] 4:0-acp [Acetoacetyl-(acyl-carrier-protein)] + CO2, carbon dioxide + CoA  (chloroplast)
   Genes: ATShahdara_1G55520
   KEGG R10707; MetaNetX MNXR189686

6. 3-oxoacyl-(acyl-carrier-protein) reductase (KAR_h1), EC 1.1.1.100
   [FA0706] 4:0-acp [Acetoacetyl-(acyl-carrier-protein)] + NADPH + H+, proton + 0.0223866 prot_G00238 => NADP+ + [FA0706] 4:0;3OH-acp [(3R)-3-Hydroxybutanoyl-(acyl-carrier-protein)]  (chloroplast)
   Genes: ATShahdara_1G32610
   KEGG R04533; MetaNetX MNXR152672

7. 3-hydroxyacyl-(acyl-carrier-protein) dehydratase (HAD_h1_EXP_1), EC 4.2.1.59
   [FA0706] 4:0;3OH-acp [(3R)-3-Hydroxybutanoyl-(acyl-carrier-protein)] + 0.922723 prot_G00463 => [FA0706] 4:1(2E)-acp [But-2-enoyl-(acyl-carrier-protein)] + H2O, water  (chloroplast)
   Genes: ATShahdara_2G21430
   KEGG R04428; MetaNetX MNXR152635

8. acyl-ACP Thioesterase (FAT_h1_EXP_1), EC 3.1.2.14
   H2O, water + [FA0706] 16:0-acp [Hexadecanoyl-[acyl-carrier-protein]] + 1.74689 prot_G00240 => H+, proton + holo-[acyl-carrier-protein] + [FA0101] FA 16:0  (chloroplast)
   Genes: ATShahdara_1G17250
   KEGG R01706; MetaNetX MNXR147397

9. enoyl-(acyl carrier protein) reductase (ENR_NADH_h2), EC 1.3.1.9
   NADH + H+, proton + 0.104131 prot_G00457 + [FA0706] 6:1(2E)-acp [trans-Hex-2-enoyl-(acyl-carrier-protein)] => [FA0706] 6:0-acp [Hexanoyl-(acyl-carrier-protein)] + NAD+  (chloroplast)
   Genes: ATShahdara_2G13590
   KEGG R04955; MetaNetX MNXR149054

10. ketoacyl-(ACP) synthase I (KASI_h2), EC 2.3.1.41
   H+, proton + Malonyl-acyl-carrier-protein + [FA0706] 6:0-acp [Hexanoyl-(acyl-carrier-protein)] + 0.021096 prot_G01380 => holo-[acyl-carrier-protein] + CO2, carbon dioxide + [FA0706] 8:1;O-acp [3-Oxooctanoyl-(acyl-carrier-protein)]  (chloroplast)
   Genes: ATShahdara_5G45390
   KEGG R04957; MetaNetX MNXR149060

11. dodecanoyl-[acyl-carrier-protein] hydrolase (reversible) (R04014_REV_EXP_1), EC 3.1.2.21
   H+, proton + holo-[acyl-carrier-protein] + Dodecanoic acid + 146.683 prot_Q42561 => H2O, water + [FA0706] 12:0-acp [Lauroyl-(acyl-carrier-protein)]  (chloroplast)
   Genes: At3g25110
   KEGG R04014; MetaNetX MNXR148504

12. acyl-ACP Thioesterase (FAT_h1_EXP_2), EC 3.1.2.14
   H2O, water + [FA0706] 16:0-acp [Hexadecanoyl-[acyl-carrier-protein]] + 1.56396 prot_G00813 => H+, proton + holo-[acyl-carrier-protein] + [FA0101] FA 16:0  (chloroplast)
   Genes: ATShahdara_3G34290
   KEGG R01706; MetaNetX MNXR147397

13. enoyl-(acyl carrier protein) reductase (ENR_NADH_h3), EC 1.3.1.9
   NADH + H+, proton + 0.104131 prot_G00457 + [FA0706] 8:1(2E)-acp [trans-Oct-2-enoyl-(acyl-carrier-protein)] => [FA0706] 8:0-acp [Octanoyl-(acyl-carrier-protein)] + NAD+  (chloroplast)
   Genes: ATShahdara_2G13590
   KEGG R04958; MetaNetX MNXR149064

14. ketoacyl-(ACP) synthase I (KASI_h3), EC 2.3.1.41
   H+, proton + Malonyl-acyl-carrier-protein + [FA0706] 8:0-acp [Octanoyl-(acyl-carrier-protein)] + 0.021096 prot_G01380 => holo-[acyl-carrier-protein] + CO2, carbon dioxide + [FA0706] 10:1;O-acp [3-Oxodecanoyl-(acyl-carrier-protein)]  (chloroplast)
   Genes: ATShahdara_5G45390
   KEGG R04960; MetaNetX MNXR149070

15. dodecanoyl-[acyl-carrier-protein] hydrolase (reversible) (R04014_REV_EXP_2), EC 3.1.2.21
   H+, proton + holo-[acyl-carrier-protein] + Dodecanoic acid + 3.57146 prot_Q9SV64 => H2O, water + [FA0706] 12:0-acp [Lauroyl-(acyl-carrier-protein)]  (chloroplast)
   Genes: At4g13050
   KEGG R04014; MetaNetX MNXR148504

16. acyl-ACP Thioesterase (FAT_h2_EXP_1), EC 3.1.2.14
   H2O, water + [FA0706] 18:0-acp [Stearoyl-(acyl-carrier-protein)] + 1.74689 prot_G00240 => H+, proton + holo-[acyl-carrier-protein] + [FA0101] FA 18:0  (chloroplast)
   Genes: ATShahdara_1G17250
   KEGG R08163; MetaNetX MNXR150164

17. enoyl-(acyl carrier protein) reductase (ENR_NADH_h4), EC 1.3.1.9
   NADH + H+, proton + [FA0706] 10:1(2E)-acp [10:1(2E)-acp [trans-Dec-2-enoyl-(acyl-carrier-protein)]] + 0.104131 prot_G00457 => [FA0706] 10:0-acp [Decanoyl-(acyl-carrier-protein)] + NAD+  (chloroplast)
   Genes: ATShahdara_2G13590
   KEGG R04961; MetaNetX MNXR149074

18. ketoacyl-(ACP) synthase I (KASI_h4), EC 2.3.1.41
   H+, proton + Malonyl-acyl-carrier-protein + [FA0706] 10:0-acp [Decanoyl-(acyl-carrier-protein)] + 0.021096 prot_G01380 => holo-[acyl-carrier-protein] + CO2, carbon dioxide + [FA0706] 12:1;O-acp [3-Oxododecanoyl-(acyl-carrier-protein)]  (chloroplast)
   Genes: ATShahdara_5G45390
   KEGG R04963; MetaNetX MNXR149078

19. octanoyl-[acyl-carrier protein] hydrolase (reversible) (R08157_REV), EC 3.1.2.21
   holo-[acyl-carrier-protein] + Octanoic acid + 0.447731 prot_standard => H2O, water + [FA0706] 8:0-acp [Octanoyl-(acyl-carrier-protein)]  (chloroplast)
   KEGG R08157; MetaNetX MNXR150152

20. acyl-ACP Thioesterase (FAT_h2_EXP_2), EC 3.1.2.14
   H2O, water + [FA0706] 18:0-acp [Stearoyl-(acyl-carrier-protein)] + 1.56396 prot_G00813 => H+, proton + holo-[acyl-carrier-protein] + [FA0101] FA 18:0  (chloroplast)
   Genes: ATShahdara_3G34290
   KEGG R08163; MetaNetX MNXR150164

21. enoyl-(acyl carrier protein) reductase (ENR_NADH_h5), EC 1.3.1.9
   NADH + H+, proton + 0.104131 prot_G00457 + [FA0706] 12:1(2E)-acp [trans-Dodec-2-enoyl-(acyl-carrier-protein)] => [FA0706] 12:0-acp [Lauroyl-(acyl-carrier-protein)] + NAD+  (chloroplast)
   Genes: ATShahdara_2G13590
   KEGG R04724; MetaNetX MNXR148942

22. ketoacyl-(ACP) synthase I (KASI_h5), EC 2.3.1.41
   H+, proton + Malonyl-acyl-carrier-protein + [FA0706] 12:0-acp [Lauroyl-(acyl-carrier-protein)] + 0.021096 prot_G01380 => holo-[acyl-carrier-protein] + CO2, carbon dioxide + [FA0706] 14:1;O-acp [3-Oxotetradecanoyl-(acyl-carrier-protein)]  (chloroplast)
   Genes: ATShahdara_5G45390
   KEGG R04726; MetaNetX MNXR148950

23. decanoyl-[acyl-carrier protein] hydrolase (reversible) (R08158_REV), EC 3.1.2.21
   H+, proton + holo-[acyl-carrier-protein] + Decanoic acid + 0.447731 prot_standard => H2O, water + [FA0706] 10:0-acp [Decanoyl-(acyl-carrier-protein)]  (chloroplast)
   KEGG R08158; MetaNetX MNXR150154

24. acyl-ACP Thioesterase (FAT_h3_EXP_1), EC 3.1.2.14
   H2O, water + [FA0706] 18:1(9Z)-acp [Oleoyl-(acyl-carrier-protein)] + 1.74689 prot_G00240 => H+, proton + holo-[acyl-carrier-protein] + [FA0101] FA 18:1(9Z)  (chloroplast)
   Genes: ATShahdara_1G17250
   KEGG R02814; MetaNetX MNXR147849

25. enoyl-(acyl carrier protein) reductase (ENR_NADH_h6), EC 1.3.1.9
   NADH + H+, proton + 0.104131 prot_G00457 + [FA0706] 14:1(2E)-acp [trans-Tetradec-2-enoyl-(acyl-carrier-protein)] => [FA0706] 14:0-acp [Tetradecanoyl-(acyl-carrier-protein)] + NAD+  (chloroplast)
   Genes: ATShahdara_2G13590
   KEGG R04966; MetaNetX MNXR149082

26. ketoacyl-(ACP) synthase I (KASI_h6), EC 2.3.1.41
   H+, proton + Malonyl-acyl-carrier-protein + [FA0706] 14:0-acp [Tetradecanoyl-(acyl-carrier-protein)] + 0.021096 prot_G01380 => holo-[acyl-carrier-protein] + CO2, carbon dioxide + [FA0706] 16:1;O-acp [3-Oxohexadecanoyl-(acyl-carrier-protein)]  (chloroplast)
   Genes: ATShahdara_5G45390
   KEGG R04968; MetaNetX MNXR149088

27. 3-oxoacyl-(acyl-carrier-protein) reductase (KAR_h7), EC 1.1.1.100
   NADPH + H+, proton + [FA0706] 16:1;O-acp [3-Oxohexadecanoyl-(acyl-carrier-protein)] + 0.0223866 prot_G00238 => NADP+ + [FA0706] 16:0;O-acp [(3R)-3-Hydroxypalmitoyl-(acyl-carrier-protein)]  (chloroplast)
   Genes: ATShahdara_1G32610
   KEGG R04543; MetaNetX MNXR152665

28. 3-hydroxyacyl-(acyl-carrier-protein) dehydratase (HAD_h7_EXP_1), EC 4.2.1.59
   [FA0706] 16:0;O-acp [(3R)-3-Hydroxypalmitoyl-(acyl-carrier-protein)] + 0.922723 prot_G00463 => H2O, water + [FA0706] 16:1(2E)-acp [trans-Hexadec-2-enoyl-(acyl-carrier-protein)]  (chloroplast)
   Genes: ATShahdara_2G21430
   KEGG R04544; MetaNetX MNXR152628

29. acyl-ACP Thioesterase (FAT_h3_EXP_2), EC 3.1.2.14
   H2O, water + [FA0706] 18:1(9Z)-acp [Oleoyl-(acyl-carrier-protein)] + 1.56396 prot_G00813 => H+, proton + holo-[acyl-carrier-protein] + [FA0101] FA 18:1(9Z)  (chloroplast)
   Genes: ATShahdara_3G34290
   KEGG R02814; MetaNetX MNXR147849

30. enoyl-(acyl carrier protein) reductase (ENR_NADH_h7), EC 1.3.1.9
   NADH + H+, proton + 0.104131 prot_G00457 + [FA0706] 16:1(2E)-acp [trans-Hexadec-2-enoyl-(acyl-carrier-protein)] => [FA0706] 16:0-acp [Hexadecanoyl-[acyl-carrier-protein]] + NAD+  (chloroplast)
   Genes: ATShahdara_2G13590
   KEGG R04969; MetaNetX MNXR149092

31. ketoacyl-(ACP) synthase II (KASII_h), EC 2.3.1.179
   H+, proton + Malonyl-acyl-carrier-protein + [FA0706] 16:0-acp [Hexadecanoyl-[acyl-carrier-protein]] + 0.447731 prot_standard => holo-[acyl-carrier-protein] + CO2, carbon dioxide + [FA0706] 18:1;O-acp [3-Oxostearoyl-(acyl-carrier-protein)]  (chloroplast)
   KEGG R07762; MetaNetX MNXR150058

32. 3-oxoacyl-(acyl-carrier-protein) reductase (KAR_h8), EC 1.1.1.100
   NADPH + H+, proton + [FA0706] 18:1;O-acp [3-Oxostearoyl-(acyl-carrier-protein)] + 0.0223866 prot_G00238 => NADP+ + [FA0706] 18:0;O-acp [(R)-3-Hydroxyoctadecanoyl-(acyl-carrier-protein)]  (chloroplast)
   Genes: ATShahdara_1G32610
   KEGG R07763; MetaNetX MNXR111352

33. 3-hydroxyacyl-(acyl-carrier-protein) dehydratase (HAD_h8_EXP_1), EC 4.2.1.59
   [FA0706] 18:0;O-acp [(R)-3-Hydroxyoctadecanoyl-(acyl-carrier-protein)] + 0.922723 prot_G00463 => H2O, water + [FA0706] 18:1(2E)-acp [trans-Octadec-2-enoyl-(acyl-carrier-protein)]  (chloroplast)
   Genes: ATShahdara_2G21430
   KEGG R10208; MetaNetX MNXR150777

34. dodecanoyl-[acyl-carrier-protein] hydrolase (R04014_EXP_1), EC 3.1.2.21
   H2O, water + [FA0706] 12:0-acp [Lauroyl-(acyl-carrier-protein)] + 0.00288514 prot_Q42561 => H+, proton + holo-[acyl-carrier-protein] + Dodecanoic acid  (chloroplast)
   Genes: At3g25110
   KEGG R04014; MetaNetX MNXR148504

35. enoyl-(acyl carrier protein) reductase (ENR_NADH_h8), EC 1.3.1.9
   NADH + H+, proton + 0.104131 prot_G00457 + [FA0706] 18:1(2E)-acp [trans-Octadec-2-enoyl-(acyl-carrier-protein)] => [FA0706] 18:0-acp [Stearoyl-(acyl-carrier-protein)] + NAD+  (chloroplast)
   Genes: ATShahdara_2G13590
   KEGG R07765; MetaNetX MNXR150062

36. stearoyl-(acyl-carrier-protein) 9-desaturase (SAD_h_EXP_1), EC 1.14.19.2
   O2, oxygen + 2 H+, proton + 2 Reduced ferredoxin + [FA0706] 18:0-acp [Stearoyl-(acyl-carrier-protein)] + 12.6023 prot_G00374 => 2 H2O, water + 2 Oxidized ferredoxin + [FA0706] 18:1(9Z)-acp [Oleoyl-(acyl-carrier-protein)]  (chloroplast)
   Genes: ATShahdara_1G42390
   KEGG R03370; MetaNetX MNXR148126

37. dodecanoyl-[acyl-carrier-protein] hydrolase (R04014_EXP_2), EC 3.1.2.21
   H2O, water + [FA0706] 12:0-acp [Lauroyl-(acyl-carrier-protein)] + 0.00298494 prot_Q9SV64 => H+, proton + holo-[acyl-carrier-protein] + Dodecanoic acid  (chloroplast)
   Genes: At4g13050
   KEGG R04014; MetaNetX MNXR148504

38. 3-oxoacyl-(acyl-carrier-protein) reductase (KAR_h2), EC 1.1.1.100
   NADPH + H+, proton + [FA0706] 6:1;O-acp [3-Oxohexanoyl-(acyl-carrier-protein)] + 0.0223866 prot_G00238 => NADP+ + [FA0706] 6:0;O-acp [(R)-3-Hydroxyhexanoyl-(acyl-carrier-protein)]  (chloroplast)
   Genes: ATShahdara_1G32610
   KEGG R04953; MetaNetX MNXR152675

39. 3-hydroxyacyl-(acyl-carrier-protein) dehydratase (HAD_h2_EXP_1), EC 4.2.1.59
   [FA0706] 6:0;O-acp [(R)-3-Hydroxyhexanoyl-(acyl-carrier-protein)] + 0.922723 prot_G00463 => H2O, water + [FA0706] 6:1(2E)-acp [trans-Hex-2-enoyl-(acyl-carrier-protein)]  (chloroplast)
   Genes: ATShahdara_2G21430
   KEGG R04954; MetaNetX MNXR152637

40. octanoyl-[acyl-carrier protein] hydrolase (R08157), EC 3.1.2.21
   H2O, water + [FA0706] 8:0-acp [Octanoyl-(acyl-carrier-protein)] + 0.447731 prot_standard => holo-[acyl-carrier-protein] + Octanoic acid  (chloroplast)
   KEGG R08157; MetaNetX MNXR150152

41. decanoyl-[acyl-carrier protein] hydrolase (R08158), EC 3.1.2.21
   H2O, water + [FA0706] 10:0-acp [Decanoyl-(acyl-carrier-protein)] + 0.447731 prot_standard => H+, proton + holo-[acyl-carrier-protein] + Decanoic acid  (chloroplast)
   KEGG R08158; MetaNetX MNXR150154

42. 3-oxoacyl-(acyl-carrier-protein) reductase (KAR_h3), EC 1.1.1.100
   NADPH + H+, proton + [FA0706] 8:1;O-acp [3-Oxooctanoyl-(acyl-carrier-protein)] + 0.0223866 prot_G00238 => NADP+ + [FA0706] 8:1;O-acp [(3R)-3-Hydroxyoctanoyl-(acyl-carrier-protein)]  (chloroplast)
   Genes: ATShahdara_1G32610
   KEGG R04536; MetaNetX MNXR152678

43. 3-hydroxyacyl-(acyl-carrier-protein) dehydratase (HAD_h3_EXP_1), EC 4.2.1.59
   [FA0706] 8:1;O-acp [(3R)-3-Hydroxyoctanoyl-(acyl-carrier-protein)] + 0.922723 prot_G00463 => H2O, water + [FA0706] 8:1(2E)-acp [trans-Oct-2-enoyl-(acyl-carrier-protein)]  (chloroplast)
   Genes: ATShahdara_2G21430
   KEGG R04537; MetaNetX MNXR152640

44. tetradecanoyl-[acyl-carrier protein] hydrolase (R08159_EXP_1), EC 3.1.2.14
   H2O, water + [FA0706] 14:0-acp [Tetradecanoyl-(acyl-carrier-protein)] + 1.8649 prot_Q42561 => holo-[acyl-carrier-protein] + Tetradecanoic acid  (chloroplast)
   Genes: At3g25110
   KEGG R08159; MetaNetX MNXR150156
   Note: Imported from aragem model, gpr from Uniprot

45. tetradecanoyl-[acyl-carrier protein] hydrolase (R08159_EXP_2), EC 3.1.2.14
   H2O, water + [FA0706] 14:0-acp [Tetradecanoyl-(acyl-carrier-protein)] + 1.92941 prot_Q9SV64 => holo-[acyl-carrier-protein] + Tetradecanoic acid  (chloroplast)
   Genes: At4g13050
   KEGG R08159; MetaNetX MNXR150156
   Note: Imported from aragem model, gpr from Uniprot

46. 3-hydroxyacyl-(acyl-carrier-protein) dehydratase (HAD_h3_EXP_2), EC 4.2.1.59
   [FA0706] 8:1;O-acp [(3R)-3-Hydroxyoctanoyl-(acyl-carrier-protein)] + 0.918761 prot_G01465 => H2O, water + [FA0706] 8:1(2E)-acp [trans-Oct-2-enoyl-(acyl-carrier-protein)]  (chloroplast)
   Genes: ATShahdara_5G18480
   KEGG R04537; MetaNetX MNXR152640

47. 3-oxoacyl-(acyl-carrier-protein) reductase (KAR_h4), EC 1.1.1.100
   NADPH + H+, proton + [FA0706] 10:1;O-acp [3-Oxodecanoyl-(acyl-carrier-protein)] + 0.0223866 prot_G00238 => NADP+ + [FA0706] 10:0;O-acp [(R)-3-Hydroxydecanoyl-(acyl-carrier-protein)]  (chloroplast)
   Genes: ATShahdara_1G32610
   KEGG R04534; MetaNetX MNXR152654

48. 3-hydroxyacyl-(acyl-carrier-protein) dehydratase (HAD_h4_EXP_1), EC 4.2.1.59
   [FA0706] 10:0;O-acp [(R)-3-Hydroxydecanoyl-(acyl-carrier-protein)] + 0.922723 prot_G00463 => H2O, water + [FA0706] 10:1(2E)-acp [10:1(2E)-acp [trans-Dec-2-enoyl-(acyl-carrier-protein)]]  (chloroplast)
   Genes: ATShahdara_2G21430
   KEGG R04535; MetaNetX MNXR152618

49. 3-hydroxyacyl-(acyl-carrier-protein) dehydratase (HAD_h4_EXP_2), EC 4.2.1.59
   [FA0706] 10:0;O-acp [(R)-3-Hydroxydecanoyl-(acyl-carrier-protein)] + 0.918761 prot_G01465 => H2O, water + [FA0706] 10:1(2E)-acp [10:1(2E)-acp [trans-Dec-2-enoyl-(acyl-carrier-protein)]]  (chloroplast)
   Genes: ATShahdara_5G18480
   KEGG R04535; MetaNetX MNXR152618

50. 3-oxoacyl-(acyl-carrier-protein) reductase (KAR_h5), EC 1.1.1.100
   NADPH + H+, proton + [FA0706] 12:1;O-acp [3-Oxododecanoyl-(acyl-carrier-protein)] + 0.0223866 prot_G00238 => NADP+ + [FA0706] 12:0;O-acp [(R)-3-Hydroxydodecanoyl-(acyl-carrier-protein)]  (chloroplast)
   Genes: ATShahdara_1G32610
   KEGG R04964; MetaNetX MNXR152658

51. 3-hydroxyacyl-(acyl-carrier-protein) dehydratase (HAD_h5_EXP_1), EC 4.2.1.59
   [FA0706] 12:0;O-acp [(R)-3-Hydroxydodecanoyl-(acyl-carrier-protein)] + 0.922723 prot_G00463 => H2O, water + [FA0706] 12:1(2E)-acp [trans-Dodec-2-enoyl-(acyl-carrier-protein)]  (chloroplast)
   Genes: ATShahdara_2G21430
   KEGG R04965; MetaNetX MNXR152621

52. 3-hydroxyacyl-(acyl-carrier-protein) dehydratase (HAD_h5_EXP_2), EC 4.2.1.59
   [FA0706] 12:0;O-acp [(R)-3-Hydroxydodecanoyl-(acyl-carrier-protein)] + 0.918761 prot_G01465 => H2O, water + [FA0706] 12:1(2E)-acp [trans-Dodec-2-enoyl-(acyl-carrier-protein)]  (chloroplast)
   Genes: ATShahdara_5G18480
   KEGG R04965; MetaNetX MNXR152621

53. 3-oxoacyl-(acyl-carrier-protein) reductase (KAR_h6), EC 1.1.1.100
   NADPH + H+, proton + [FA0706] 14:1;O-acp [3-Oxotetradecanoyl-(acyl-carrier-protein)] + 0.0223866 prot_G00238 => NADP+ + [FA0706] 14:0;O-acp [(3R)-3-Hydroxytetradecanoyl-(acyl-carrier-protein)]  (chloroplast)
   Genes: ATShahdara_1G32610
   KEGG R04566; MetaNetX MNXR152661

54. 3-hydroxyacyl-(acyl-carrier-protein) dehydratase (HAD_h6_EXP_1), EC 4.2.1.59
   [FA0706] 14:0;O-acp [(3R)-3-Hydroxytetradecanoyl-(acyl-carrier-protein)] + 0.922723 prot_G00463 => H2O, water + [FA0706] 14:1(2E)-acp [trans-Tetradec-2-enoyl-(acyl-carrier-protein)]  (chloroplast)
   Genes: ATShahdara_2G21430
   KEGG R04568; MetaNetX MNXR152624

55. 3-hydroxyacyl-(acyl-carrier-protein) dehydratase (HAD_h6_EXP_2), EC 4.2.1.59
   [FA0706] 14:0;O-acp [(3R)-3-Hydroxytetradecanoyl-(acyl-carrier-protein)] + 0.918761 prot_G01465 => H2O, water + [FA0706] 14:1(2E)-acp [trans-Tetradec-2-enoyl-(acyl-carrier-protein)]  (chloroplast)
   Genes: ATShahdara_5G18480
   KEGG R04568; MetaNetX MNXR152624

56. stearoyl-(acyl-carrier-protein) 9-desaturase (SAD_h_EXP_2), EC 1.14.19.2
   O2, oxygen + 2 H+, proton + 2 Reduced ferredoxin + [FA0706] 18:0-acp [Stearoyl-(acyl-carrier-protein)] + 13.0613 prot_G00645 => 2 H2O, water + 2 Oxidized ferredoxin + [FA0706] 18:1(9Z)-acp [Oleoyl-(acyl-carrier-protein)]  (chloroplast)
   Genes: ATShahdara_2G41740
   KEGG R03370; MetaNetX MNXR148126

57. stearoyl-(acyl-carrier-protein) 9-desaturase (SAD_h_EXP_3), EC 1.14.19.2
   O2, oxygen + 2 H+, proton + 2 Reduced ferredoxin + [FA0706] 18:0-acp [Stearoyl-(acyl-carrier-protein)] + 13.5112 prot_G00793 => 2 H2O, water + 2 Oxidized ferredoxin + [FA0706] 18:1(9Z)-acp [Oleoyl-(acyl-carrier-protein)]  (chloroplast)
   Genes: ATShahdara_3G11680
   KEGG R03370; MetaNetX MNXR148126

58. stearoyl-(acyl-carrier-protein) 9-desaturase (SAD_h_EXP_4), EC 1.14.19.2
   O2, oxygen + 2 H+, proton + 2 Reduced ferredoxin + [FA0706] 18:0-acp [Stearoyl-(acyl-carrier-protein)] + 13.1341 prot_G00936 => 2 H2O, water + 2 Oxidized ferredoxin + [FA0706] 18:1(9Z)-acp [Oleoyl-(acyl-carrier-protein)]  (chloroplast)
   Genes: ATShahdara_3G11690
   KEGG R03370; MetaNetX MNXR148126

59. stearoyl-(acyl-carrier-protein) 9-desaturase (SAD_h_EXP_5), EC 1.14.19.2
   O2, oxygen + 2 H+, proton + 2 Reduced ferredoxin + [FA0706] 18:0-acp [Stearoyl-(acyl-carrier-protein)] + 12.9675 prot_G00886 => 2 H2O, water + 2 Oxidized ferredoxin + [FA0706] 18:1(9Z)-acp [Oleoyl-(acyl-carrier-protein)]  (chloroplast)
   Genes: ATShahdara_3G11700
   KEGG R03370; MetaNetX MNXR148126

60. stearoyl-(acyl-carrier-protein) 9-desaturase (SAD_h_EXP_6), EC 1.14.19.2
   O2, oxygen + 2 H+, proton + 2 Reduced ferredoxin + [FA0706] 18:0-acp [Stearoyl-(acyl-carrier-protein)] + 13.1212 prot_G01483 => 2 H2O, water + 2 Oxidized ferredoxin + [FA0706] 18:1(9Z)-acp [Oleoyl-(acyl-carrier-protein)]  (chloroplast)
   Genes: ATShahdara_5G23950
   KEGG R03370; MetaNetX MNXR148126

61. stearoyl-(acyl-carrier-protein) 9-desaturase (SAD_h_EXP_7), EC 1.14.19.2
   O2, oxygen + 2 H+, proton + 2 Reduced ferredoxin + [FA0706] 18:0-acp [Stearoyl-(acyl-carrier-protein)] + 12.9512 prot_G01468 => 2 H2O, water + 2 Oxidized ferredoxin + [FA0706] 18:1(9Z)-acp [Oleoyl-(acyl-carrier-protein)]  (chloroplast)
   Genes: ATShahdara_5G23960
   KEGG R03370; MetaNetX MNXR148126

62. 3-hydroxyacyl-(acyl-carrier-protein) dehydratase (HAD_h2_EXP_2), EC 4.2.1.59
   [FA0706] 6:0;O-acp [(R)-3-Hydroxyhexanoyl-(acyl-carrier-protein)] + 0.918761 prot_G01465 => H2O, water + [FA0706] 6:1(2E)-acp [trans-Hex-2-enoyl-(acyl-carrier-protein)]  (chloroplast)
   Genes: ATShahdara_5G18480
   KEGG R04954; MetaNetX MNXR152637

63. 3-hydroxyacyl-(acyl-carrier-protein) dehydratase (HAD_h8_EXP_2), EC 4.2.1.59
   [FA0706] 18:0;O-acp [(R)-3-Hydroxyoctadecanoyl-(acyl-carrier-protein)] + 0.918761 prot_G01465 => H2O, water + [FA0706] 18:1(2E)-acp [trans-Octadec-2-enoyl-(acyl-carrier-protein)]  (chloroplast)
   Genes: ATShahdara_5G18480
   KEGG R10208; MetaNetX MNXR150777

64. 3-hydroxyacyl-(acyl-carrier-protein) dehydratase (HAD_h7_EXP_2), EC 4.2.1.59
   [FA0706] 16:0;O-acp [(3R)-3-Hydroxypalmitoyl-(acyl-carrier-protein)] + 0.918761 prot_G01465 => H2O, water + [FA0706] 16:1(2E)-acp [trans-Hexadec-2-enoyl-(acyl-carrier-protein)]  (chloroplast)
   Genes: ATShahdara_5G18480
   KEGG R04544; MetaNetX MNXR152628

65. 3-hydroxyacyl-(acyl-carrier-protein) dehydratase (HAD_h1_EXP_2), EC 4.2.1.59
   [FA0706] 4:0;3OH-acp [(3R)-3-Hydroxybutanoyl-(acyl-carrier-protein)] + 0.918761 prot_G01465 => [FA0706] 4:1(2E)-acp [But-2-enoyl-(acyl-carrier-protein)] + H2O, water  (chloroplast)
   Genes: ATShahdara_5G18480
   KEGG R04428; MetaNetX MNXR152635

66. malonyl-CoA:[acyl-carrier-protein] S-malonyltransferase (reversible) (R01626_REV), EC 2.3.1.39, 2.3.1.85, 2.3.1.86, 2.3.1.-
   Malonyl-acyl-carrier-protein + CoA + 0.00561551 prot_G00600 => [FA0705] CoA 3:1;O2 [Malonyl-Coenzyme A] + holo-[acyl-carrier-protein]  (chloroplast)
   Genes: ATShahdara_2G28590
   KEGG R01626; MetaNetX MNXR145555

67. A-CoA carboxylase (ACoAC_h_EXP_2), EC 6.4.1.2
   Adenosine 5-triphosphate + [FA0705] CoA 2:0 [Acetyl coenzyme A] + Bicarbonate + 0.658896 prot_G00631 + 0.449197 prot_G01270 + 0.241694 prot_G01447 + 0.513437 prot_P56765 => Adenosine 5-diphosphate + Orthophosphate + H+, proton + [FA0705] CoA 3:1;O2 [Malonyl-Coenzyme A]  (chloroplast)
   Genes: ATShahdara_2G36150 and ATShahdara_5G24100 and ATShahdara_5G35680 and AtCg00500
   Rhea 11308, 11309; KEGG R00742; MetaNetX MNXR190515